One subsystem of 1950381.0 (lanl/friendlyNets), a genome-scale metabolic model of Bacteroidales bacterium UBA1180: 3 reactions.
The model file names no subsystems; reactions are grouped by the subsystem or pathway that their identifiers have in BiGG, VMH, KEGG or MetaCyc, so a group may be only a fragment of its pathway.

- ATP + Mevalonic acid → (3R)-5-hydroxy-3-methyl-3-(phosphonatooxy)pentanoate + ADP + H+ in the cytosol. rxn43975_c0 (EC 2.7.1.185), no gene assigned.
- ATP + (3R)-5-hydroxy-3-methyl-3-(phosphonatooxy)pentanoate → (3R)-3-methyl-3,5-bis(phosphonatooxy)pentanoate + ADP + H+ in the cytosol. (R)-mevalonate 3-phosphate 5-hosphotransferase (EC 2.7.1.186), no gene assigned.
- H+ + (3R)-3-methyl-3,5-bis(phosphonatooxy)pentanoate → Isopentenyl phosphate + Phosphate + CO2 in the cytosol. rxn41263_c0 (EC 4.1.1.110), no gene assigned.

Subsystem: mevalonate pathway III (archaea)